154046.0 (lanl/friendlyNets): Glycolysis / Gluconeogenesis
Organism: Hungatella hathewayi
15 reactions and 31 genes.
The model file names no subsystems; reactions are grouped by the subsystem or pathway that their identifiers have in BiGG, VMH, KEGG or MetaCyc, so a group may be only a fragment of its pathway.

- Oxaloacetate + ATP => CO2 + Phosphoenolpyruvate + ADP in the cytosol. ATP:oxaloacetate carboxy-lyase (transphosphorylating;phosphoenolpyruvate-forming) (EC 4.1.1.49), encoded by pckA [WP_006774232.1].
- 2-Phospho-D-glycerate <=> H2O + Phosphoenolpyruvate in the cytosol. 2-phospho-D-glycerate hydro-lyase (phosphoenolpyruvate-forming) (EC 4.2.1.11), encoded by eno [WP_006774057.1] or NQ487_RS16150 [WP_182464857.1].
- H2O + Salicin-6P => beta-D-Glucose 6-phosphate + Saligenin in the cytosol. Salicin 6-phosphate glucohydrolase (EC 3.2.1.86), encoded by NQ487_RS04935 [WP_006770826.1] or NQ487_RS01710 [WP_118077515.1] or NQ487_RS02315 [WP_006771161.1] or NQ487_RS07040 [WP_022031858.1] or NQ487_RS04815 [WP_039890273.1].
- beta-D-Glucose 6-phosphate <=> D-fructose-6-phosphate in the cytosol. beta-D-Glucose 6-phosphate ketol-isomerase (EC 5.3.1.9), encoded by NQ487_RS22275 [WP_006774268.1] or NQ487_RS00385 [WP_039890854.1].
- NAD + Phosphate + Glyceraldehyde3-phosphate <=> 1,3-Bisphospho-D-glycerate + NADH + H+ in the cytosol. D-Glyceraldehyde-3-phosphate:NAD+ oxidoreductase(phosphorylating) (EC 1.2.1.12, 1.2.1.59), encoded by gap [WP_006773221.1].
- ATP + 3-Phosphoglycerate <=> ADP + 1,3-Bisphospho-D-glycerate in the cytosol. ATP:3-phospho-D-glycerate 1-phosphotransferase (EC 2.7.2.3), encoded by NQ487_RS06720 [WP_006773220.1].
- NAD + L-Lactate <=> NADH + Pyruvate + H+ in the cytosol. (S)-Lactate:NAD+ oxidoreductase (EC 1.1.1.27), encoded by NQ487_RS00610 [WP_006772705.1] or NQ487_RS11230 [WP_118076991.1].
- ATP + Pyruvate => ADP + Phosphoenolpyruvate + H+ in the cytosol. ATP:pyruvate 2-O-phosphotransferase (EC 2.7.1.40), encoded by pyk [WP_006770801.1].
- Pyruvate + TPP + H+ => 2-Hydroxyethyl-ThPP + CO2 in the cytosol. pyruvate:thiamin diphosphate acetaldehydetransferase (decarboxylating) (EC 1.2.4.1, 2.2.1.6, 4.1.1.1), encoded by (ilvN [WP_002603814.1] or ilvN [WP_006776263.1]) and (ilvB [WP_006776262.1] or ilvB [WP_006770650.1]).
- Glyceraldehyde3-phosphate <=> Glycerone-phosphate in the cytosol. D-glyceraldehyde-3-phosphate aldose-ketose-isomerase (EC 5.3.1.1), encoded by tpiA [WP_006773219.1] or NQ487_RS22230 [WP_118040854.1].
- H2O + Arbutin-6P => Quinol + beta-D-Glucose 6-phosphate in the cytosol. Arbutin 6-phosphate glucohydrolase (EC 3.2.1.86), encoded by NQ487_RS04935 [WP_006770826.1] or NQ487_RS01710 [WP_118077515.1] or NQ487_RS02315 [WP_006771161.1] or NQ487_RS07040 [WP_022031858.1] or NQ487_RS04815 [WP_039890273.1].
- 2-Phospho-D-glycerate <=> 3-Phosphoglycerate in the cytosol. 2-Phospho-D-glycerate 2,3-phosphomutase (EC 5.4.2.1, 5.4.2.11, 5.4.2.12), encoded by gpmI [WP_006773217.1].
- Ethanol + NAD <=> NADH + H+ + Acetaldehyde in the cytosol. Ethanol:NAD+ oxidoreductase (EC 1.1.1.1, 1.1.1.71), encoded by NQ487_RS09945 [WP_147348778.1] or NQ487_RS01270 [WP_039890834.1] or NQ487_RS22430 [WP_006773811.1] or adhE [WP_022032212.1] or NQ487_RS06070 [WP_006774408.1] or NQ487_RS01310 [WP_006771763.1] or NQ487_RS21030 [WP_039892359.1].
- H2O + NADP + Acetaldehyde <=> NADPH + Acetate + 2 H+ in the cytosol. Acetaldehyde:NADP+ oxidoreductase (EC 1.2.1.3, 1.2.1.4, 1.2.1.5), encoded by NQ487_RS30110 [WP_006772007.1].
- D-Glucose <=> beta-D-Glucose in the cytosol. D-glucose 1-epimerase (EC 5.1.3.3), encoded by NQ487_RS28495 [WP_259952243.1] or NQ487_RS28300 [WP_039891917.1] or NQ487_RS13930 [WP_006776100.1].